Pathway: Biosynthesis of secondary metabolites - Formosa sediminum (part 1 of 2)
KEGG pathway fop01110
Organism: Formosa sediminum (Prokaryotes > Bacteria > Bacteroidota > Formosa)
Genes are placed on KEGG's reference pathway by orthology. The organism may not use every step.
Class: Pathway map

Heme biosynthesis, plants and bacteria, glutamate => heme (module M00121, complete in this genome)
Step 1: L-Glutamate <=> L-Glutamyl-tRNA(Glu). tRNA(Glu) + L-Glutamate + ATP <=> L-Glutamyl-tRNA(Glu) + Diphosphate + AMP (R05578, EC 6.1.1.17). Catalysed by glutamyl-tRNA synthetase: FNB79_04150.
Step 2: L-Glutamyl-tRNA(Glu) <=> (S)-4-Amino-5-oxopentanoate. L-Glutamyl-tRNA(Glu) + NADPH + H+ <=> (S)-4-Amino-5-oxopentanoate + tRNA(Glu) + NADP+ (R04109, EC 1.2.1.70). Catalysed by glutamyl-tRNA reductase: hemA (FNB79_03505).
Step 3: (S)-4-Amino-5-oxopentanoate <=> 5-Aminolevulinate. 5-Aminolevulinate <=> (S)-4-Amino-5-oxopentanoate (R02272, EC 5.4.3.8). Catalysed by glutamate-1-semialdehyde 2,1-aminomutase: hemL (FNB79_01625).
Step 4: 5-Aminolevulinate <=> Porphobilinogen. 2 5-Aminolevulinate <=> Porphobilinogen + 2 H2O (R00036, EC 4.2.1.24). Catalysed by porphobilinogen synthase: hemB (FNB79_03545).
Step 5: Porphobilinogen <=> Hydroxymethylbilane. 4 Porphobilinogen + H2O <=> Hydroxymethylbilane + 4 Ammonia (R00084, EC 2.5.1.61). Catalysed by hydroxymethylbilane synthase: hemC (FNB79_03510).
Step 6: Hydroxymethylbilane <=> Uroporphyrinogen III. Hydroxymethylbilane <=> Uroporphyrinogen III + H2O (R03165, EC 4.2.1.75). Catalysed by uroporphyrinogen-III synthase: FNB79_03525, FNB79_05810.
Step 7: Uroporphyrinogen III <=> Coproporphyrinogen III. Uroporphyrinogen III <=> Coproporphyrinogen III + 4 CO2 (R03197, EC 4.1.1.37). Catalysed by uroporphyrinogen decarboxylase: hemE (FNB79_03530).
Step 8: Coproporphyrinogen III <=> Protoporphyrinogen IX. Coproporphyrinogen III + Oxygen <=> Protoporphyrinogen IX + 2 CO2 + 2 H2O (R03220, EC 1.3.3.3). Catalysed by coproporphyrinogen III oxidase: hemF (FNB79_03540). Alternatively: Coproporphyrinogen III + 2 S-Adenosyl-L-methionine <=> Protoporphyrinogen IX + 2 CO2 + 2 L-Methionine + 2 5'-Deoxyadenosine (R06895, EC 1.3.98.3). Catalysed by oxygen-independent coproporphyrinogen III oxidase: hemN (FNB79_01750).
Step 9: Protoporphyrinogen IX => Protoporphyrin. Protoporphyrinogen IX + 3 Quinone <=> Protoporphyrin + 3 Hydroquinone (R09489, EC 1.3.5.3). Catalysed by menaquinone-dependent protoporphyrinogen oxidase: hemG (FNB79_07915). Alternatively: Protoporphyrinogen IX + 3 Acceptor <=> Protoporphyrin + 3 Reduced acceptor (R12605, EC 1.3.99.-). Catalysed by protoporphyrinogen IX oxidase: FNB79_03480.
Step 10: Protoporphyrin <=> Heme. Protoporphyrin + Fe2+ <=> Heme + 2 H+ (R00310, EC 4.98.1.1). Catalysed by protoporphyrin/coproporphyrin ferrochelatase: FNB79_03490.

Valine/isoleucine biosynthesis, pyruvate => valine / 2-oxobutanoate => isoleucine (module M00019, complete in this genome)
Step 1: Pyruvate <=> (S)-2-Acetolactate. (S)-2-Acetolactate + CO2 <=> 2 Pyruvate (R00226, EC 2.2.1.6). Catalysed by acetolactate synthase I/II/III large subunit: ilvB (FNB79_02345); acetolactate synthase I/III small subunit: ilvN (FNB79_02340).
Step 2: (S)-2-Acetolactate <=> 3-Hydroxy-3-methyl-2-oxobutanoic acid (R05071, EC 1.1.1.86). Catalysed by ketol-acid reductoisomerase: ilvC (FNB79_02335).
Step 3: 3-Hydroxy-3-methyl-2-oxobutanoic acid <=> (R)-2,3-Dihydroxy-3-methylbutanoate. (R)-2,3-Dihydroxy-3-methylbutanoate + NADP+ <=> 3-Hydroxy-3-methyl-2-oxobutanoic acid + NADPH + H+ (R04440, EC 1.1.1.86). Catalysed by ketol-acid reductoisomerase: ilvC.
- Alternative to steps 2-3: (S)-2-Acetolactate => (R)-2,3-Dihydroxy-3-methylbutanoate. (R)-2,3-Dihydroxy-3-methylbutanoate + NADP+ <=> (S)-2-Acetolactate + NADPH + H+ (R04439, EC 1.1.1.86). Catalysed by ketol-acid reductoisomerase: ilvC.
Step 4: (R)-2,3-Dihydroxy-3-methylbutanoate <=> 3-Methyl-2-oxobutanoic acid. (R)-2,3-Dihydroxy-3-methylbutanoate <=> 3-Methyl-2-oxobutanoic acid + H2O (R04441, EC 4.2.1.9). Catalysed by dihydroxy-acid dehydratase: ilvD (FNB79_02350).
Step 5: 3-Methyl-2-oxobutanoic acid <=> L-Valine. L-Valine + 2-Oxoglutarate <=> 3-Methyl-2-oxobutanoic acid + L-Glutamate (R01214, EC 2.6.1.42). Catalysed by branched-chain amino acid aminotransferase: FNB79_07990, FNB79_15490.
Step 6: New starting compound: 2-Oxobutanoate <=> (S)-2-Aceto-2-hydroxybutanoate. Pyruvate + 2-Oxobutanoate <=> (S)-2-Aceto-2-hydroxybutanoate + CO2 (R08648, EC 2.2.1.6). Catalysed by acetolactate synthase I/II/III large subunit: ilvB; acetolactate synthase I/III small subunit: ilvN.
Step 7: (S)-2-Aceto-2-hydroxybutanoate <=> (R)-3-Hydroxy-3-methyl-2-oxopentanoate (R05069, EC 1.1.1.86). Catalysed by ketol-acid reductoisomerase: ilvC.
Step 8: (R)-3-Hydroxy-3-methyl-2-oxopentanoate <=> (R)-2,3-Dihydroxy-3-methylpentanoate. (R)-2,3-Dihydroxy-3-methylpentanoate + NADP+ <=> (R)-3-Hydroxy-3-methyl-2-oxopentanoate + NADPH + H+ (R05068, EC 1.1.1.86). Catalysed by ketol-acid reductoisomerase: ilvC.
Step 9: (R)-2,3-Dihydroxy-3-methylpentanoate <=> (S)-3-Methyl-2-oxopentanoic acid. (R)-2,3-Dihydroxy-3-methylpentanoate <=> (S)-3-Methyl-2-oxopentanoic acid + H2O (R05070, EC 4.2.1.9). Catalysed by dihydroxy-acid dehydratase: ilvD.
Step 10: (S)-3-Methyl-2-oxopentanoic acid <=> L-Isoleucine. L-Isoleucine + 2-Oxoglutarate <=> (S)-3-Methyl-2-oxopentanoic acid + L-Glutamate (R02199, EC 2.6.1.42). Catalysed by branched-chain amino acid aminotransferase: FNB79_07990, FNB79_15490.

Histidine biosynthesis, PRPP => histidine (module M00026, complete in this genome)
Step 1: 5-Phospho-alpha-D-ribose 1-diphosphate <=> 1-(5-Phospho-D-ribosyl)-ATP. 1-(5-Phospho-D-ribosyl)-ATP + Diphosphate <=> ATP + 5-Phospho-alpha-D-ribose 1-diphosphate (R01071, EC 2.4.2.17). Catalysed by ATP phosphoribosyltransferase: FNB79_13815.
Step 2: 1-(5-Phospho-D-ribosyl)-ATP <=> Phosphoribosyl-AMP. 1-(5-Phospho-D-ribosyl)-ATP + H2O <=> Phosphoribosyl-AMP + Diphosphate (R04035, EC 3.6.1.31). Catalysed by phosphoribosyl-AMP cyclohydrolase / phosphoribosyl-ATP pyrophosphohydrolase: FNB79_13780.
Step 3: Phosphoribosyl-AMP <=> 5-(5-Phospho-D-ribosylaminoformimino)-1-(5-phosphoribosyl)-imidazole-4-carboxamide. Phosphoribosyl-AMP + H2O <=> 5-(5-Phospho-D-ribosylaminoformimino)-1-(5-phosphoribosyl)-imidazole-4-carboxamide (R04037, EC 3.5.4.19). Catalysed by phosphoribosyl-AMP cyclohydrolase / phosphoribosyl-ATP pyrophosphohydrolase: FNB79_13780.
Step 4: 5-(5-Phospho-D-ribosylaminoformimino)-1-(5-phosphoribosyl)-imidazole-4-carboxamide <=> N-(5'-Phospho-D-1'-ribulosylformimino)-5-amino-1-(5''-phospho-D-ribosyl)-4-imidazolecarboxamide (R04640, EC 5.3.1.16). Catalysed by phosphoribosylformimino-5-aminoimidazole carboxamide ribotide isomerase: hisA (FNB79_13790).
Step 5: N-(5'-Phospho-D-1'-ribulosylformimino)-5-amino-1-(5''-phospho-D-ribosyl)-4-imidazolecarboxamide <=> D-erythro-1-(Imidazol-4-yl)glycerol 3-phosphate. N-(5'-Phospho-D-1'-ribulosylformimino)-5-amino-1-(5''-phospho-D-ribosyl)-4-imidazolecarboxamide + L-Glutamine <=> D-erythro-1-(Imidazol-4-yl)glycerol 3-phosphate + 1-(5'-Phosphoribosyl)-5-amino-4-imidazolecarboxamide + L-Glutamate (R04558, EC 4.3.2.10). Catalysed by imidazole glycerol-phosphate synthase subunit HisF: hisF (FNB79_13785); imidazole glycerol-phosphate synthase subunit HisH: hisH (FNB79_13795).
Step 6: D-erythro-1-(Imidazol-4-yl)glycerol 3-phosphate <=> 3-(Imidazol-4-yl)-2-oxopropyl phosphate. D-erythro-1-(Imidazol-4-yl)glycerol 3-phosphate <=> 3-(Imidazol-4-yl)-2-oxopropyl phosphate + H2O (R03457, EC 4.2.1.19). Catalysed by imidazoleglycerol-phosphate dehydratase / histidinol-phosphatase: hisB (FNB79_13800).
Step 7: 3-(Imidazol-4-yl)-2-oxopropyl phosphate <=> L-Histidinol phosphate. L-Histidinol phosphate + 2-Oxoglutarate <=> 3-(Imidazol-4-yl)-2-oxopropyl phosphate + L-Glutamate (R03243, EC 2.6.1.9). Catalysed by histidinol-phosphate aminotransferase: FNB79_04970, hisC (FNB79_13805).
Step 8: L-Histidinol phosphate <=> L-Histidinol. L-Histidinol phosphate + H2O <=> L-Histidinol + Orthophosphate (R03013, EC 3.1.3.15). Catalysed by imidazoleglycerol-phosphate dehydratase / histidinol-phosphatase: hisB.
Step 9: L-Histidinol <=> L-Histidinal. L-Histidinol + NAD+ <=> L-Histidinal + NADH + H+ (R03012, EC 1.1.1.23). Catalysed by histidinol dehydrogenase: hisD (FNB79_13810).
Step 10: L-Histidinal <=> L-Histidine. L-Histidinal + H2O + NAD+ <=> L-Histidine + NADH + H+ (R01163, EC 1.1.1.23). Catalysed by histidinol dehydrogenase: hisD.

Lysine biosynthesis, DAP aminotransferase pathway, aspartate => lysine (module M00527, complete in this genome)
Step 1: L-Aspartate <=> 4-Phospho-L-aspartate. ATP + L-Aspartate <=> ADP + 4-Phospho-L-aspartate (R00480, EC 2.7.2.4). Catalysed by aspartate kinase: FNB79_04860, FNB79_05435; bifunctional aspartokinase / homoserine dehydrogenase 1: thrA (FNB79_02245), thrA (FNB79_14135).
Step 2: 4-Phospho-L-aspartate <=> L-Aspartate 4-semialdehyde. L-Aspartate 4-semialdehyde + Orthophosphate + NADP+ <=> 4-Phospho-L-aspartate + NADPH + H+ (R02291, EC 1.2.1.11). Catalysed by aspartate-semialdehyde dehydrogenase: FNB79_04435.
Step 3: L-Aspartate 4-semialdehyde <=> (2S,4S)-4-Hydroxy-2,3,4,5-tetrahydrodipicolinate. L-Aspartate 4-semialdehyde + Pyruvate <=> (2S,4S)-4-Hydroxy-2,3,4,5-tetrahydrodipicolinate + H2O (R10147, EC 4.3.3.7). Catalysed by 4-hydroxy-tetrahydrodipicolinate synthase: FNB79_17035.
Step 4: (2S,4S)-4-Hydroxy-2,3,4,5-tetrahydrodipicolinate <=> 2,3,4,5-Tetrahydrodipicolinate. 2,3,4,5-Tetrahydrodipicolinate + NAD+ + H2O <=> (2S,4S)-4-Hydroxy-2,3,4,5-tetrahydrodipicolinate + NADH + H+ (R04198, EC 1.17.1.8). Catalysed by 4-hydroxy-tetrahydrodipicolinate reductase: dapB (FNB79_16730). Alternatively: 2,3,4,5-Tetrahydrodipicolinate + NADP+ + H2O <=> (2S,4S)-4-Hydroxy-2,3,4,5-tetrahydrodipicolinate + NADPH + H+ (R04199, EC 1.17.1.8). Catalysed by 4-hydroxy-tetrahydrodipicolinate reductase: dapB.
Step 5: 2,3,4,5-Tetrahydrodipicolinate <=> LL-2,6-Diaminoheptanedioate. LL-2,6-Diaminoheptanedioate + 2-Oxoglutarate <=> 2,3,4,5-Tetrahydrodipicolinate + L-Glutamate + H2O (R07613, EC 2.6.1.83). Catalysed by LL-diaminopimelate aminotransferase: FNB79_02155.
Step 6: LL-2,6-Diaminoheptanedioate <=> meso-2,6-Diaminoheptanedioate (R02735, EC 5.1.1.7). Catalysed by diaminopimelate epimerase: FNB79_00035.
Step 7: meso-2,6-Diaminoheptanedioate <=> L-Lysine. meso-2,6-Diaminoheptanedioate <=> L-Lysine + CO2 (R00451, EC 4.1.1.20). Catalysed by diaminopimelate decarboxylase: lysA (FNB79_08070).

Tryptophan biosynthesis, chorismate => tryptophan (module M00023, complete in this genome)
Step 1: Chorismate <=> Anthranilate. Chorismate + Ammonia <=> Anthranilate + Pyruvate + H2O (R00985, EC 4.1.3.27). Catalysed by anthranilate synthase component I: FNB79_01290; anthranilate synthase component II: FNB79_01295. Alternatively: Chorismate + L-Glutamine <=> Anthranilate + Pyruvate + L-Glutamate (R00986, EC 4.1.3.27). Catalysed by anthranilate synthase component I: FNB79_01290; anthranilate synthase component II: FNB79_01295.
Step 2: Anthranilate <=> N-(5-Phospho-D-ribosyl)anthranilate. N-(5-Phospho-D-ribosyl)anthranilate + Diphosphate <=> Anthranilate + 5-Phospho-alpha-D-ribose 1-diphosphate (R01073, EC 2.4.2.18). Catalysed by anthranilate phosphoribosyltransferase: trpD (FNB79_01300).
Step 3: N-(5-Phospho-D-ribosyl)anthranilate <=> 1-(2-Carboxyphenylamino)-1-deoxy-D-ribulose 5-phosphate (R03509, EC 5.3.1.24). Catalysed by phosphoribosylanthranilate isomerase: trpB (FNB79_01310).
Step 4: 1-(2-Carboxyphenylamino)-1-deoxy-D-ribulose 5-phosphate <=> Indoleglycerol phosphate. 1-(2-Carboxyphenylamino)-1-deoxy-D-ribulose 5-phosphate <=> Indoleglycerol phosphate + CO2 + H2O (R03508, EC 4.1.1.48). Catalysed by indole-3-glycerol phosphate synthase: trpC (FNB79_01305).
Step 5: Indoleglycerol phosphate <=> L-Tryptophan. L-Serine + Indoleglycerol phosphate <=> L-Tryptophan + D-Glyceraldehyde 3-phosphate + H2O (R02722, EC 4.2.1.20). Catalysed by tryptophan synthase alpha chain: FNB79_01320; tryptophan synthase beta chain: trpB.

Threonine biosynthesis, aspartate => homoserine => threonine (module M00018, complete in this genome)
Step 1: L-Aspartate <=> 4-Phospho-L-aspartate. Reaction R00480 (FNB79_04860, FNB79_05435, thrA), as in step 1 of module M00527.
Step 2: 4-Phospho-L-aspartate <=> L-Aspartate 4-semialdehyde. Reaction R02291 (FNB79_04435), as in step 2 of module M00527.
Step 3: L-Aspartate 4-semialdehyde <=> L-Homoserine. L-Homoserine + NAD+ <=> L-Aspartate 4-semialdehyde + NADH + H+ (R01773, EC 1.1.1.3). Catalysed by bifunctional aspartokinase / homoserine dehydrogenase 1: thrA. Alternatively: L-Homoserine + NADP+ <=> L-Aspartate 4-semialdehyde + NADPH + H+ (R01775, EC 1.1.1.3). Catalysed by bifunctional aspartokinase / homoserine dehydrogenase 1: thrA.
Step 4: L-Homoserine <=> O-Phospho-L-homoserine. ATP + L-Homoserine <=> ADP + O-Phospho-L-homoserine (R01771, EC 2.7.1.39). Catalysed by homoserine kinase: FNB79_14140.
Step 5: O-Phospho-L-homoserine <=> L-Threonine. O-Phospho-L-homoserine + H2O <=> L-Threonine + Orthophosphate (R01466, EC 4.2.3.1). Catalysed by threonine synthase: thrC (FNB79_14145).

Lycopene biosynthesis, geranylgeranyl-PP => lycopene (module M00097, complete in this genome)
Step 1: Geranylgeranyl diphosphate <=> Prephytoene diphosphate. 2 Geranylgeranyl diphosphate <=> Diphosphate + Prephytoene diphosphate (R02065, EC 2.5.1.32). Catalysed by 15-cis-phytoene synthase: FNB79_02000.
Step 2: Prephytoene diphosphate <=> 15-cis-Phytoene. Prephytoene diphosphate <=> Diphosphate + 15-cis-Phytoene (R04218, EC 2.5.1.32). Catalysed by 15-cis-phytoene synthase: FNB79_02000.
Step 3: 15-cis-Phytoene <=> 15,9'-dicis-Phytofluene. Reaction R09653. No gene is listed for this step.
Step 4: 15,9'-dicis-Phytofluene <=> 9,15,9'-tricis-zeta-Carotene. Reaction R09654. No gene is listed for this step.
Step 5: 9,15,9'-tricis-zeta-Carotene <=> 9,9'-dicis-zeta-Carotene. Reaction R09655. No gene is listed for this step.
Step 6: 9,9'-dicis-zeta-Carotene <=> 7,9,9'-tricis-Neurosporene. Reaction R09656. No gene is listed for this step.
Step 7: 7,9,9'-tricis-Neurosporene <=> 7,9,7',9'-tetracis-Lycopene. Reaction R09658. No gene is listed for this step.
Step 8: 7,9,7',9'-tetracis-Lycopene <=> Lycopene. Reaction R07512. No gene is listed for this step.
Step 9: From the product of step 2: 15-cis-Phytoene <=> all-trans-Phytofluene. 15-cis-Phytoene + Acceptor <=> all-trans-Phytofluene + Reduced acceptor (R09692, EC 1.3.99.28, 1.3.99.29, 1.3.99.31). Catalysed by phytoene desaturase: crtI (FNB79_02005).
Step 10: all-trans-Phytofluene <=> all-trans-zeta-Carotene. all-trans-Phytofluene + Acceptor <=> all-trans-zeta-Carotene + Reduced acceptor (R04787, EC 1.3.99.28, 1.3.99.29, 1.3.99.31). Catalysed by phytoene desaturase: crtI.
Step 11: all-trans-zeta-Carotene <=> all-trans-Neurosporene. all-trans-zeta-Carotene + Reduced acceptor + Oxygen <=> all-trans-Neurosporene + 2 H2O + Acceptor (R04798, EC 1.3.99.26, 1.3.99.28, 1.3.99.31). Catalysed by phytoene desaturase: crtI.
Step 12: all-trans-Neurosporene <=> Lycopene. all-trans-Neurosporene + Reduced acceptor + Oxygen <=> Lycopene + Acceptor + 2 H2O (R04800, EC 1.3.99.26, 1.3.99.31). Catalysed by phytoene desaturase: crtI.

Pantothenate biosynthesis, valine/L-aspartate => pantothenate (module M00119, complete in this genome)
Step 1: L-Valine <=> 3-Methyl-2-oxobutanoic acid. Reaction R01214 (FNB79_07990, FNB79_15490), as in step 5 of module M00019.
Step 2: 3-Methyl-2-oxobutanoic acid <=> 2-Dehydropantoate. 5,10-Methylenetetrahydrofolate + 3-Methyl-2-oxobutanoic acid + H2O <=> Tetrahydrofolate + 2-Dehydropantoate (R01226, EC 2.1.2.11). Catalysed by 3-methyl-2-oxobutanoate hydroxymethyltransferase: panB (FNB79_08465).
Step 3: 2-Dehydropantoate <=> (R)-Pantoate. (R)-Pantoate + NADP+ <=> 2-Dehydropantoate + NADPH + H+ (R02472, EC 1.1.1.169). Catalysed by 2-dehydropantoate 2-reductase: FNB79_07840.
Step 4: New starting compound: L-Aspartate <=> beta-Alanine. L-Aspartate <=> beta-Alanine + CO2 (R00489, EC 4.1.1.11). Catalysed by aspartate 1-decarboxylase: FNB79_05220.
Step 5: (R)-Pantoate + beta-Alanine <=> Pantothenate. ATP + (R)-Pantoate + beta-Alanine <=> AMP + Diphosphate + Pantothenate (R02473, EC 6.3.2.1). Catalysed by pantoate--beta-alanine ligase: FNB79_05215.

Leucine biosynthesis, 2-oxoisovalerate => 2-oxoisocaproate (module M00432, complete in this genome)
Step 1: 3-Methyl-2-oxobutanoic acid + Acetyl-CoA <=> alpha-Isopropylmalate. alpha-Isopropylmalate + CoA <=> Acetyl-CoA + 3-Methyl-2-oxobutanoic acid + H2O (R01213, EC 2.3.3.13). Catalysed by 2-isopropylmalate synthase: FNB79_02260.
Step 2: alpha-Isopropylmalate <=> (2R,3S)-3-Isopropylmalate. alpha-Isopropylmalate <=> 2-Isopropylmaleate + H2O (R03968, EC 4.2.1.33). Catalysed by 3-isopropylmalate/(R)-2-methylmalate dehydratase large subunit: leuC (FNB79_02265); 3-isopropylmalate/(R)-2-methylmalate dehydratase small subunit: leuD (FNB79_02270). Then: (2R,3S)-3-Isopropylmalate <=> 2-Isopropylmaleate + H2O (R04001, EC 4.2.1.33). Catalysed by 3-isopropylmalate/(R)-2-methylmalate dehydratase large subunit: leuC; 3-isopropylmalate/(R)-2-methylmalate dehydratase small subunit: leuD.
Step 3: (2R,3S)-3-Isopropylmalate => 4-Methyl-2-oxopentanoate. (2R,3S)-3-Isopropylmalate + NAD+ <=> (2S)-2-Isopropyl-3-oxosuccinate + NADH + H+ (R04426, EC 1.1.1.85). Catalysed by 3-isopropylmalate dehydrogenase: leuB (FNB79_02275). Then: 4-Methyl-2-oxopentanoate + CO2 <=> (2S)-2-Isopropyl-3-oxosuccinate (R01652). Non-enzymatic.

dTDP-L-Rha biosynthesis, Glc-1P => dTDP-L-Rha (module M00793, complete in this genome)
Step 1: D-Glucose 1-phosphate <=> dTDP-glucose. dTTP + D-Glucose 1-phosphate <=> Diphosphate + dTDP-glucose (R02328, EC 2.7.7.24). Catalysed by glucose-1-phosphate thymidylyltransferase: FNB79_03710, rfbA (FNB79_04245).
Step 2: dTDP-glucose <=> dTDP-4-oxo-6-deoxy-D-glucose. dTDP-glucose <=> dTDP-4-oxo-6-deoxy-D-glucose + H2O (R06513, EC 4.2.1.46). Catalysed by dTDP-glucose 4,6-dehydratase: rfbB (FNB79_04240).
Step 3: dTDP-4-oxo-6-deoxy-D-glucose <=> dTDP-4-dehydro-beta-L-rhamnose (R06514, EC 5.1.3.13). Catalysed by dTDP-4-dehydrorhamnose 3,5-epimerase: rfbC (FNB79_04250).
Step 4: dTDP-4-dehydro-beta-L-rhamnose <=> dTDP-L-rhamnose. dTDP-L-rhamnose + NADP+ <=> dTDP-4-dehydro-beta-L-rhamnose + NADPH + H+ (R02777, EC 1.1.1.133). Catalysed by dTDP-4-dehydrorhamnose reductase: rfbD (FNB79_04255).

C10-C20 isoprenoid biosynthesis, bacteria (module M00364, complete in this genome)
Step 1: Dimethylallyl diphosphate + Isopentenyl diphosphate <=> Geranyl diphosphate. Dimethylallyl diphosphate + Isopentenyl diphosphate <=> Diphosphate + Geranyl diphosphate (R01658, EC 2.5.1.1). Catalysed by geranylgeranyl diphosphate synthase, type II: FNB79_03105.
Step 2: Geranyl diphosphate + Isopentenyl diphosphate <=> trans,trans-Farnesyl diphosphate. Geranyl diphosphate + Isopentenyl diphosphate <=> Diphosphate + trans,trans-Farnesyl diphosphate (R02003, EC 2.5.1.10). Catalysed by geranylgeranyl diphosphate synthase, type II: FNB79_03105.
Step 3: trans,trans-Farnesyl diphosphate + Isopentenyl diphosphate <=> Geranylgeranyl diphosphate. trans,trans-Farnesyl diphosphate + Isopentenyl diphosphate <=> Diphosphate + Geranylgeranyl diphosphate (R02061, EC 2.5.1.29). Catalysed by geranylgeranyl diphosphate synthase, type II: FNB79_03105.

Riboflavin biosynthesis, plants and bacteria, GTP => riboflavin/FMN/FAD (module M00125, partly present)
Step 1: GTP <=> 2,5-Diamino-6-(5-phospho-D-ribosylamino)pyrimidin-4(3H)-one. GTP + 4 H2O <=> Formate + 2,5-Diamino-6-(5-phospho-D-ribosylamino)pyrimidin-4(3H)-one + 2 Orthophosphate (R00425, EC 3.5.4.25). Catalysed by 3,4-dihydroxy 2-butanone 4-phosphate synthase / GTP cyclohydrolase II: ribB (FNB79_08725).
Step 2: 2,5-Diamino-6-(5-phospho-D-ribosylamino)pyrimidin-4(3H)-one <=> 5-Amino-6-(5'-phosphoribosylamino)uracil. 2,5-Diamino-6-(5-phospho-D-ribosylamino)pyrimidin-4(3H)-one + H2O <=> 5-Amino-6-(5'-phosphoribosylamino)uracil + Ammonia (R03459, EC 3.5.4.26). Catalysed by diaminohydroxyphosphoribosylaminopyrimidine deaminase / 5-amino-6-(5-phosphoribosylamino)uracil reductase: ribD (FNB79_17085).
Step 3: 5-Amino-6-(5'-phosphoribosylamino)uracil <=> 5-Amino-6-(5'-phospho-D-ribitylamino)uracil. 5-Amino-6-(5'-phospho-D-ribitylamino)uracil + NADP+ <=> 5-Amino-6-(5'-phosphoribosylamino)uracil + NADPH + H+ (R03458, EC 1.1.1.193). Catalysed by diaminohydroxyphosphoribosylaminopyrimidine deaminase / 5-amino-6-(5-phosphoribosylamino)uracil reductase: ribD.
Step 4: 5-Amino-6-(5'-phospho-D-ribitylamino)uracil <=> 5-Amino-6-(1-D-ribitylamino)uracil. Reaction R07280. No gene is listed for this step.
Step 5: New starting compound: D-Ribulose 5-phosphate <=> L-3,4-Dihydroxybutan-2-one 4-phosphate. D-Ribulose 5-phosphate <=> L-3,4-Dihydroxybutan-2-one 4-phosphate + Formate (R07281, EC 4.1.99.12). Catalysed by 3,4-dihydroxy 2-butanone 4-phosphate synthase / GTP cyclohydrolase II: ribB.
Step 6: 5-Amino-6-(1-D-ribitylamino)uracil + L-3,4-Dihydroxybutan-2-one 4-phosphate <=> 6,7-Dimethyl-8-(D-ribityl)lumazine. 5-Amino-6-(1-D-ribitylamino)uracil + L-3,4-Dihydroxybutan-2-one 4-phosphate <=> 6,7-Dimethyl-8-(D-ribityl)lumazine + 2 H2O + Orthophosphate (R04457, EC 2.5.1.78). Catalysed by 6,7-dimethyl-8-ribityllumazine synthase: FNB79_16165.
Step 7: 6,7-Dimethyl-8-(D-ribityl)lumazine <=> Riboflavin. 2 6,7-Dimethyl-8-(D-ribityl)lumazine <=> Riboflavin + 5-Amino-6-(1-D-ribitylamino)uracil (R00066, EC 2.5.1.9). Catalysed by riboflavin synthase: FNB79_04355.
Step 8: Riboflavin <=> FMN. ATP + Riboflavin <=> ADP + FMN (R00549, EC 2.7.1.26). Catalysed by riboflavin kinase / FMN adenylyltransferase: FNB79_04920.
Step 9: FMN <=> FAD. ATP + FMN <=> Diphosphate + FAD (R00161, EC 2.7.7.2). Catalysed by riboflavin kinase / FMN adenylyltransferase: FNB79_04920.

Menaquinone biosynthesis, chorismate (+ polyprenyl-PP) => menaquinol (module M00116, partly present)
Step 1: Chorismate <=> Isochorismate (R01717, EC 5.4.4.2). Catalysed by isochorismate synthase: FNB79_12375.
Step 2: Isochorismate <=> 2-Succinyl-5-enolpyruvyl-6-hydroxy-3-cyclohexene-1-carboxylate. Isochorismate + 2-Oxoglutarate <=> 2-Succinyl-5-enolpyruvyl-6-hydroxy-3-cyclohexene-1-carboxylate + CO2 (R08165, EC 2.2.1.9). Catalysed by 2-succinyl-5-enolpyruvyl-6-hydroxy-3-cyclohexene-1-carboxylate synthase: menD (FNB79_12380).
Step 3: 2-Succinyl-5-enolpyruvyl-6-hydroxy-3-cyclohexene-1-carboxylate <=> (1R,6R)-6-Hydroxy-2-succinylcyclohexa-2,4-diene-1-carboxylate. Reaction R08166. No gene is listed for this step.
Step 4: (1R,6R)-6-Hydroxy-2-succinylcyclohexa-2,4-diene-1-carboxylate <=> 2-Succinylbenzoate. 2-Succinylbenzoate + H2O <=> (1R,6R)-6-Hydroxy-2-succinylcyclohexa-2,4-diene-1-carboxylate (R04031, EC 4.2.1.113). Catalysed by o-succinylbenzoate synthase: FNB79_12410.
Step 5: 2-Succinylbenzoate <=> 2-Succinylbenzoyl-CoA. ATP + 2-Succinylbenzoate + CoA <=> AMP + Diphosphate + 2-Succinylbenzoyl-CoA (R04030, EC 6.2.1.26). Catalysed by o-succinylbenzoate---CoA ligase: FNB79_12420.
Step 6: 2-Succinylbenzoyl-CoA <=> 1,4-Dihydroxy-2-naphthoyl-CoA. 2-Succinylbenzoyl-CoA <=> 1,4-Dihydroxy-2-naphthoyl-CoA + H2O (R07263, EC 4.1.3.36). Catalysed by naphthoate synthase: FNB79_12395.
Step 7: 1,4-Dihydroxy-2-naphthoyl-CoA <=> 1,4-Dihydroxy-2-naphthoate. 1,4-Dihydroxy-2-naphthoyl-CoA + H2O <=> 1,4-Dihydroxy-2-naphthoate + CoA (R07262, EC 3.1.2.28). Catalysed by 1,4-dihydroxy-2-naphthoyl-CoA hydrolase: FNB79_12370.
Step 8: 1,4-Dihydroxy-2-naphthoate + all-trans-Polyprenyl diphosphate <=> Demethylmenaquinol. all-trans-Polyprenyl diphosphate + 1,4-Dihydroxy-2-naphthoate <=> Demethylmenaquinol + Diphosphate + CO2 (R10757, EC 2.5.1.74). Catalysed by 1,4-dihydroxy-2-naphthoate polyprenyltransferase: menA (FNB79_12400).
Step 9: Demethylmenaquinol <=> Menaquinol. Demethylmenaquinol + S-Adenosyl-L-methionine <=> Menaquinol + S-Adenosyl-L-homocysteine (R09736, EC 2.1.1.163). Catalysed by demethylmenaquinone methyltransferase / 2-methoxy-6-polyprenyl-1,4-benzoquinol methylase: ubiE (FNB79_06920).

Siroheme biosynthesis, glutamyl-tRNA => siroheme (module M00846, partly present)
Step 1: L-Glutamyl-tRNA(Glu) <=> (S)-4-Amino-5-oxopentanoate. Reaction R04109 (hemA), as in step 2 of module M00121.
Step 2: (S)-4-Amino-5-oxopentanoate <=> 5-Aminolevulinate. Reaction R02272 (hemL), as in step 3 of module M00121.
Step 3: 5-Aminolevulinate <=> Porphobilinogen. Reaction R00036 (hemB), as in step 4 of module M00121.
Step 4: Porphobilinogen <=> Hydroxymethylbilane. Reaction R00084 (hemC), as in step 5 of module M00121.
Step 5: Hydroxymethylbilane <=> Uroporphyrinogen III. Reaction R03165 (FNB79_03525, FNB79_05810), as in step 6 of module M00121.
Step 6: Uroporphyrinogen III <=> Precorrin 2. 2 S-Adenosyl-L-methionine + Uroporphyrinogen III <=> 2 S-Adenosyl-L-homocysteine + Precorrin 2 (R03194, EC 2.1.1.107). Catalysed by uroporphyrin-III C-methyltransferase: cobA (FNB79_02220), cobA (FNB79_07790).
Step 7: Precorrin 2 <=> Sirohydrochlorin. Precorrin 2 + NAD+ <=> Sirohydrochlorin + NADH + H+ (R03947, EC 1.3.1.76). Catalysed by precorrin-2 dehydrogenase: FNB79_07785.
Step 8: Sirohydrochlorin <=> Siroheme. Reaction R02864. No gene is listed for this step.

Shikimate pathway, phosphoenolpyruvate + erythrose-4P => chorismate (module M00022, partly present)
Step 1: Phosphoenolpyruvate + D-Erythrose 4-phosphate <=> 2-Dehydro-3-deoxy-D-arabino-heptonate 7-phosphate. Reaction R01826. No gene is listed for this step.
Step 2: 2-Dehydro-3-deoxy-D-arabino-heptonate 7-phosphate <=> 3-Dehydroquinate. 2-Dehydro-3-deoxy-D-arabino-heptonate 7-phosphate <=> 3-Dehydroquinate + Orthophosphate (R03083, EC 4.2.3.4). Catalysed by 3-dehydroquinate synthase: aroB (FNB79_13905).
Step 3: 3-Dehydroquinate <=> 3-Dehydroshikimate. 3-Dehydroquinate <=> 3-Dehydroshikimate + H2O (R03084, EC 4.2.1.10). Catalysed by 3-dehydroquinate dehydratase II: aroQ (FNB79_12735).
Step 4: 3-Dehydroshikimate <=> Shikimate. Reaction R02413. No gene is listed for this step.
Step 5: Shikimate <=> Shikimate 3-phosphate. ATP + Shikimate <=> ADP + Shikimate 3-phosphate (R02412, EC 2.7.1.71). Catalysed by shikimate kinase: FNB79_09255.
Step 6: Shikimate 3-phosphate <=> 5-O-(1-Carboxyvinyl)-3-phosphoshikimate. Phosphoenolpyruvate + Shikimate 3-phosphate <=> Orthophosphate + 5-O-(1-Carboxyvinyl)-3-phosphoshikimate (R03460, EC 2.5.1.19). Catalysed by 3-phosphoshikimate 1-carboxyvinyltransferase: FNB79_02110.
Step 7: 5-O-(1-Carboxyvinyl)-3-phosphoshikimate <=> Chorismate. 5-O-(1-Carboxyvinyl)-3-phosphoshikimate <=> Chorismate + Orthophosphate (R01714, EC 4.2.3.5). Catalysed by chorismate synthase: aroC (FNB79_12920).

Glyoxylate cycle (module M00012, partly present)
Step 1: Acetyl-CoA + Oxaloacetate <=> Citrate. Citrate + CoA <=> Acetyl-CoA + H2O + Oxaloacetate (R00351, EC 2.3.3.1). Catalysed by citrate synthase: FNB79_07475.
Step 2: Citrate <=> cis-Aconitate. Citrate <=> cis-Aconitate + H2O (R01325, EC 4.2.1.3). Catalysed by aconitate hydratase: FNB79_09230; aconitate hydratase 2 / 2-methylisocitrate dehydratase: FNB79_09225.
Step 3: cis-Aconitate <=> Isocitrate. Isocitrate <=> cis-Aconitate + H2O (R01900, EC 4.2.1.3). Catalysed by aconitate hydratase: FNB79_09230; aconitate hydratase 2 / 2-methylisocitrate dehydratase: FNB79_09225.
Step 4: Isocitrate <=> Glyoxylate. Reaction R00479. No gene is listed for this step.
Step 5: Acetyl-CoA + Glyoxylate => (S)-Malate. Reaction R00472 or R00473 then R10612. No gene is listed for this step.
Step 6: (S)-Malate <=> Oxaloacetate. (S)-Malate + NAD+ <=> Oxaloacetate + NADH + H+ (R00342, EC 1.1.1.37). Catalysed by malate dehydrogenase: mdh (FNB79_07705).

C5 isoprenoid biosynthesis, mevalonate pathway (module M00095, partly present)
Step 1: Acetyl-CoA <=> Acetoacetyl-CoA. 2 Acetyl-CoA <=> CoA + Acetoacetyl-CoA (R00238, EC 2.3.1.16, 2.3.1.9). Catalysed by acetyl-CoA C-acetyltransferase: FNB79_09525; acetyl-CoA acyltransferase: FNB79_10490.
Step 2: Acetoacetyl-CoA + Acetyl-CoA <=> (S)-3-Hydroxy-3-methylglutaryl-CoA. Reaction R01978. No gene is listed for this step.
Step 3: (S)-3-Hydroxy-3-methylglutaryl-CoA <=> (R)-Mevalonate. Reaction R02082. No gene is listed for this step.
Step 4: (R)-Mevalonate <=> (R)-5-Phosphomevalonate. ATP + (R)-Mevalonate <=> ADP + (R)-5-Phosphomevalonate (R02245, EC 2.7.1.36). Catalysed by mevalonate kinase: FNB79_06120.
Step 5: (R)-5-Phosphomevalonate <=> (R)-5-Diphosphomevalonate. Reaction R03245. No gene is listed for this step.
Step 6: (R)-5-Diphosphomevalonate <=> Isopentenyl diphosphate. ATP + (R)-5-Diphosphomevalonate <=> ADP + Orthophosphate + Isopentenyl diphosphate + CO2 (R01121, EC 4.1.1.33). Catalysed by diphosphomevalonate decarboxylase: FNB79_06115.
Step 7: Isopentenyl diphosphate <=> Dimethylallyl diphosphate (R01123, EC 5.3.3.2). Catalysed by isopentenyl-diphosphate Delta-isomerase: FNB79_00425, FNB79_12595.

Ornithine-ammonia cycle (module M00978, partly present)
Step 1: Ammonia <=> L-Glutamine. ATP + L-Glutamate + Ammonia <=> ADP + Orthophosphate + L-Glutamine (R00253, EC 6.3.1.2). Catalysed by glutamine synthetase: FNB79_00200, FNB79_00205.
Step 2: L-Glutamine <=> Carbamoyl phosphate. 2 ATP + L-Glutamine + HCO3- + H2O <=> 2 ADP + Orthophosphate + L-Glutamate + Carbamoyl phosphate (R00575, EC 6.3.5.5). Catalysed by carbamoyl-phosphate synthase large subunit: carB (FNB79_09140), FNB79_10110; carbamoyl-phosphate synthase small subunit: carA (FNB79_07465).
Step 3: Carbamoyl phosphate <=> L-Citrulline. Reaction R01398. No gene is listed for this step.
Step 4: L-Citrulline <=> N-(L-Arginino)succinate. ATP + L-Citrulline + L-Aspartate <=> AMP + Diphosphate + N-(L-Arginino)succinate (R01954, EC 6.3.4.5). Catalysed by argininosuccinate synthase: FNB79_02315.
Step 5: N-(L-Arginino)succinate <=> L-Arginine. N-(L-Arginino)succinate <=> Fumarate + L-Arginine (R01086, EC 4.3.2.1). Catalysed by argininosuccinate lyase: argH (FNB79_02280).
Step 6: L-Arginine <=> CO2 + Ammonia. Reaction R13308. No gene is listed for this step.

Phenylalanine biosynthesis, chorismate => phenylpyruvate => phenylalanine (module M00024, partly present)
Step 1: Chorismate <=> Prephenate (R01715, EC 5.4.99.5). Catalysed by chorismate mutase: FNB79_02145.
Step 2: Prephenate <=> Phenylpyruvate. Prephenate <=> Phenylpyruvate + H2O + CO2 (R01373, EC 4.2.1.51). Catalysed by prephenate dehydratase: FNB79_02160.
Step 3: Phenylpyruvate <=> L-Phenylalanine. L-Phenylalanine + 2-Oxoglutarate <=> Phenylpyruvate + L-Glutamate (R00694, EC 2.6.1.1, 2.6.1.9). Catalysed by aspartate aminotransferase: FNB79_06935, FNB79_07115; histidinol-phosphate aminotransferase: FNB79_04970, hisC.

Trehalose biosynthesis, D-glucose-1P => trehalose (module M00565, partly present)
Step 1: D-Glucose 1-phosphate <=> ADP-glucose. ATP + D-Glucose 1-phosphate <=> Diphosphate + ADP-glucose (R00948, EC 2.7.7.27). Catalysed by glucose-1-phosphate adenylyltransferase: FNB79_04010.
Step 2: ADP-glucose <=> Amylose. ADP-glucose + Amylose <=> ADP + Amylose (R02421, EC 2.4.1.21). Catalysed by starch synthase: FNB79_04005, FNB79_05210.
Step 3: Amylose <=> Starch (R02110, EC 2.4.1.18). Catalysed by 1,4-alpha-glucan branching enzyme: glgB (FNB79_04015).
Step 4: Starch <=> Maltodextrin. Reaction R11261. No gene is listed for this step.
Step 5: Maltodextrin <=> 1-alpha-D-[(1->4)-alpha-D-Glucosyl](n-1)-alpha-D-glucopyranoside. Reaction R01824. No gene is listed for this step.
Step 6: 1-alpha-D-[(1->4)-alpha-D-Glucosyl](n-1)-alpha-D-glucopyranoside <=> alpha,alpha-Trehalose. Reaction R11256. No gene is listed for this step.

Zeaxanthin biosynthesis, lycopene => beta-carotene => zeaxanthin (module M01045, partly present)
Step 1: Lycopene <=> gamma-Carotene. Reaction R05341. No gene is listed for this step.
Step 2: gamma-Carotene <=> beta-Carotene. Reaction R03824. No gene is listed for this step.
Step 3: beta-Carotene <=> beta-Cryptoxanthin. beta-Carotene + 2 Reduced ferredoxin + H+ + Oxygen <=> beta-Cryptoxanthin + 2 Oxidized ferredoxin + H2O (R07558, EC 1.14.15.24). Catalysed by beta-carotene 3-hydroxylase: FNB79_01990.
Step 4: beta-Cryptoxanthin <=> Zeaxanthin. beta-Cryptoxanthin + 2 Reduced ferredoxin + H+ + Oxygen <=> Zeaxanthin + 2 Oxidized ferredoxin + H2O (R07559, EC 1.14.15.24). Catalysed by beta-carotene 3-hydroxylase: FNB79_01990.

Further reactions
- 3-Oxo-OPC8-CoA <=> OPC6-CoA. OPC6-CoA + Acetyl-CoA <=> CoA + 3-Oxo-OPC8-CoA (R07891, EC 2.3.1.16). Catalysed by acetyl-CoA acyltransferase: FNB79_10490.
- 3-Oxo-OPC6-CoA <=> OPC4-CoA. OPC4-CoA + Acetyl-CoA <=> CoA + 3-Oxo-OPC6-CoA (R07895, EC 2.3.1.16). Catalysed by acetyl-CoA acyltransferase: FNB79_10490.
- 3-Oxo-OPC4-CoA <=> (+)-7-Isojasmonic acid CoA. (+)-7-Isojasmonic acid CoA + Acetyl-CoA <=> CoA + 3-Oxo-OPC4-CoA (R07899, EC 2.3.1.16). Catalysed by acetyl-CoA acyltransferase: FNB79_10490.
- (S)-3-Hydroxy-3-methylglutaryl-CoA <=> (R)-Mevalonate. (R)-Mevalonate + CoA + 2 NAD+ <=> (S)-3-Hydroxy-3-methylglutaryl-CoA + 2 NADH + 2 H+ (R02081, EC 1.1.1.88). Catalysed by hydroxymethylglutaryl-CoA reductase: FNB79_06315.
- 2-Phosphoglycolate <=> Glycolate. 2-Phosphoglycolate + H2O <=> Glycolate + Orthophosphate (R01334, EC 3.1.3.18). Catalysed by phosphoglycolate phosphatase: FNB79_11525.
- Hydrogen peroxide <=> Oxygen. 2 Hydrogen peroxide <=> Oxygen + 2 H2O (R00009, EC 1.11.1.6). Catalysed by catalase: FNB79_03930, FNB79_11035.
- Glycine <=> L-Serine. 5,10-Methylenetetrahydrofolate + Glycine + H2O <=> Tetrahydrofolate + L-Serine (R00945, EC 2.1.2.1). Catalysed by glycine hydroxymethyltransferase: FNB79_16055.
- Hydroxypyruvate <=> D-Glycerate. D-Glycerate + NAD+ <=> Hydroxypyruvate + NADH + H+ (R01388, EC 1.1.1.29). Catalysed by glycerate dehydrogenase: FNB79_04795.
- Glycine <=> Ammonia. Glycine + Tetrahydrofolate + NAD+ <=> 5,10-Methylenetetrahydrofolate + Ammonia + CO2 + NADH + H+ (R01221, EC 1.4.1.27). Catalysed by glycine cleavage system P protein (glycine dehydrogenase): gcvP (FNB79_07145); dihydrolipoyl dehydrogenase: lpdA (FNB79_08380), lpdA (FNB79_12750); glycine cleavage system T protein (aminomethyltransferase): gcvT (FNB79_14150); glycine cleavage system H protein: gcvH (FNB79_02785).
- 2-Methoxy-6-all-trans-polyprenyl-1,4-benzoquinol <=> 5-Methoxy-2-methyl-3-(all-trans-polyprenyl)benzene-1,4-diol. S-Adenosyl-L-methionine + 2-Methoxy-6-all-trans-polyprenyl-1,4-benzoquinol <=> S-Adenosyl-L-homocysteine + 5-Methoxy-2-methyl-3-(all-trans-polyprenyl)benzene-1,4-diol (R09737, EC 2.1.1.201). Catalysed by demethylmenaquinone methyltransferase / 2-methoxy-6-polyprenyl-1,4-benzoquinol methylase: ubiE.
- D-Fructose 6-phosphate <=> D-Mannose 6-phosphate. D-Mannose 6-phosphate <=> D-Fructose 6-phosphate (R00772, EC 5.3.1.8). Catalysed by mannose-6-phosphate isomerase: FNB79_06480, FNB79_10070.
